bin_101 (msysbio/microbetag): Glyoxylate and dicarboxylate metabolism
Organism: an organism or community that the file does not name
4 reactions and 6 genes.
The model file names no subsystems; reactions are grouped by the subsystem or pathway that their identifiers have in BiGG, VMH, KEGG or MetaCyc, so a group may be only a fragment of its pathway.

1. 2-dehydro-3-deoxy-phosphogluconate aldolase, EC 4.1.3.16, 4.1.3.42
   4 Hydroxy 2 oxoglutarate <-> Glyoxylate + Pyruvate  (cytosol)
   Genes: c_000000013375_22 or c_000000027420_2

2. Serine-glyoxilate aminotransferase, EC 2.6.1.45
   Glyoxylate + L-Serine <-> Glycine + Hydroxypyruvate  (cytosol)
   Genes: c_000000020817_1

3. Glycolate oxidase, EC 1.1.3.15
   Glycolate + O2 -> Glyoxylate + Hydrogen peroxide  (cytosol)
   Genes: c_000000006615_8 or c_000000065847_8

4. (3R)-3-Hydroxybutanoyl-CoA hydro-lyase, EC 4.2.1.55
   (R)-3-Hydroxybutyryl-CoA <-> Crotonoyl-CoA + H2O  (cytosol)
   Genes: c_000000070894_2

Genes: c_000000013375_22, c_000000027420_2, c_000000006615_8, c_000000065847_8, c_000000070894_2, c_000000020817_1